One subsystem of EMBL GEMs Atopobium parvulum DSM 20469, a genome-scale metabolic model of Atopobium parvulum DSM 20469: 6 reactions and 4 genes.
The model file names no subsystems; reactions are grouped by the subsystem or pathway that their identifiers have in BiGG, VMH, KEGG or MetaCyc, so a group may be only a fragment of its pathway.

1. Alanine racemase, EC 5.1.1.1
   L-Alanine <-> D-Alanine  (cytosol)
   Genes: alr

2. L-alanine transaminase, EC 2.6.1.2
   2-Oxoglutarate + L-Alanine <-> L-Glutamate + Pyruvate  (cytosol)
   Genes: APAR_RS02640

3. Aspartate transaminase, EC 2.6.1.1
   2-Oxoglutarate + L-Aspartate <-> L-Glutamate + Oxaloacetate  (cytosol)

4. Aspartate semialdehyde dehydrogenase  irreversible, EC 1.2.1.11
   4-Phospho-L-aspartate + H+ + NADPH -> L-Aspartate 4-semialdehyde + NADP+ + Phosphate  (cytosol)

5. L-asparaginase, EC 3.5.1.38
   L-Asparagine + H2O -> L-Aspartate + Ammonium  (cytosol)
   Genes: APAR_RS01570

6. Asparagine synthetase, EC 6.3.1.1
   L-Aspartate + ATP + Ammonium -> AMP + L-Asparagine + H+ + Diphosphate  (cytosol)
   Genes: asnA

Genes: alr, APAR_RS02640, APAR_RS01570, asnA

Subsystem: Alanine and Aspartate Metabolism